A KEGG organism pathway
Organism: Salmonella enterica subsp. enterica serovar Tennessee (Prokaryotes > Bacteria > Enterobacteria > Salmonella)
Projected from a reference pathway through KEGG orthologs, so not all of it need apply to this organism.

[Reaction sequence 1]
1. 5-Phospho-alpha-D-ribose 1-diphosphate <=> 1-(5-Phospho-D-ribosyl)-ATP. 1-(5-Phospho-D-ribosyl)-ATP + Diphosphate <=> ATP + 5-Phospho-alpha-D-ribose 1-diphosphate (R01071, EC 2.4.2.17). Catalysed by ATP phosphoribosyltransferase: hisG (SEET0819_17500).
2. 1-(5-Phospho-D-ribosyl)-ATP => Phosphoribosyl-AMP. 1-(5-Phospho-D-ribosyl)-ATP + H2O <=> Phosphoribosyl-AMP + Diphosphate (R04035, EC 3.6.1.31). Catalysed by phosphoribosyl-AMP cyclohydrolase / phosphoribosyl-ATP pyrophosphohydrolase: SEET0819_17535.
3. Phosphoribosyl-AMP => 5-(5-Phospho-D-ribosylaminoformimino)-1-(5-phosphoribosyl)-imidazole-4-carboxamide. Phosphoribosyl-AMP + H2O <=> 5-(5-Phospho-D-ribosylaminoformimino)-1-(5-phosphoribosyl)-imidazole-4-carboxamide (R04037, EC 3.5.4.19). Catalysed by phosphoribosyl-AMP cyclohydrolase / phosphoribosyl-ATP pyrophosphohydrolase: SEET0819_17535.
4. 5-(5-Phospho-D-ribosylaminoformimino)-1-(5-phosphoribosyl)-imidazole-4-carboxamide <=> N-(5'-Phospho-D-1'-ribulosylformimino)-5-amino-1-(5''-phospho-D-ribosyl)-4-imidazolecarboxamide (R04640, EC 5.3.1.16). Catalysed by phosphoribosylformimino-5-aminoimidazole carboxamide ribotide isomerase: SEET0819_17525.
5. N-(5'-Phospho-D-1'-ribulosylformimino)-5-amino-1-(5''-phospho-D-ribosyl)-4-imidazolecarboxamide => D-erythro-1-(Imidazol-4-yl)glycerol 3-phosphate. N-(5'-Phospho-D-1'-ribulosylformimino)-5-amino-1-(5''-phospho-D-ribosyl)-4-imidazolecarboxamide + L-Glutamine <=> D-erythro-1-(Imidazol-4-yl)glycerol 3-phosphate + 1-(5'-Phosphoribosyl)-5-amino-4-imidazolecarboxamide + L-Glutamate (R04558, EC 4.3.2.10). Catalysed by imidazole glycerol-phosphate synthase subunit HisF: SEET0819_17530; imidazole glycerol-phosphate synthase subunit HisH: hisH (SEET0819_17520).
6. D-erythro-1-(Imidazol-4-yl)glycerol 3-phosphate => 3-(Imidazol-4-yl)-2-oxopropyl phosphate. D-erythro-1-(Imidazol-4-yl)glycerol 3-phosphate <=> 3-(Imidazol-4-yl)-2-oxopropyl phosphate + H2O (R03457, EC 4.2.1.19). Catalysed by imidazoleglycerol-phosphate dehydratase / histidinol-phosphatase: SEET0819_17515.
7. 3-(Imidazol-4-yl)-2-oxopropyl phosphate <=> L-Histidinol phosphate. L-Histidinol phosphate + 2-Oxoglutarate <=> 3-(Imidazol-4-yl)-2-oxopropyl phosphate + L-Glutamate (R03243, EC 2.6.1.9). Catalysed by histidinol-phosphate aminotransferase: SEET0819_17510.
8. L-Histidinol phosphate => L-Histidinol. L-Histidinol phosphate + H2O <=> L-Histidinol + Orthophosphate (R03013, EC 3.1.3.15). Catalysed by imidazoleglycerol-phosphate dehydratase / histidinol-phosphatase: SEET0819_17515.
9. L-Histidinol => L-Histidinal. L-Histidinol + NAD+ <=> L-Histidinal + NADH + H+ (R03012, EC 1.1.1.23). Catalysed by histidinol dehydrogenase: hisD (SEET0819_17505).
10. L-Histidinal => L-Histidine. L-Histidinal + H2O + NAD+ <=> L-Histidine + NADH + H+ (R01163, EC 1.1.1.23). Catalysed by histidinol dehydrogenase: hisD.

[Reaction sequence 2 (genes listed for only part of it)]
1. L-Histidine => Urocanate. L-Histidine <=> Urocanate + Ammonia (R01168, EC 4.3.1.3). Catalysed by histidine ammonia-lyase: SEET0819_10895.
2. Urocanate => 4-Imidazolone-5-propanoate. 4-Imidazolone-5-propanoate <=> Urocanate + H2O (R02914, EC 4.2.1.49). Catalysed by urocanate hydratase: SEET0819_10890.
3. 4-Imidazolone-5-propanoate => N-Formimino-L-glutamate. 4-Imidazolone-5-propanoate + H2O <=> N-Formimino-L-glutamate (R02288, EC 3.5.2.7). Catalysed by imidazolonepropionase: SEET0819_10875.
4. N-Formimino-L-glutamate => N-Formyl-L-glutamate. Reaction R02286. No gene is listed for this step.
5. N-Formyl-L-glutamate => L-Glutamate. Reaction R00525. No gene is listed for this step.
* Alternative to steps 4-5: N-Formimino-L-glutamate => L-Glutamate. N-Formimino-L-glutamate + H2O <=> L-Glutamate + Formamide (R02285, EC 3.5.3.8). Catalysed by formiminoglutamase: SEET0819_10880.

[Further reactions]
* L-Glutamate + L-Cysteine => gamma-L-Glutamyl-L-cysteine. ATP + L-Glutamate + L-Cysteine <=> ADP + Orthophosphate + gamma-L-Glutamyl-L-cysteine (R00894, EC 6.3.2.2). Catalysed by glutamate---cysteine ligase: SEET0819_20905.

Name of this pathway: Histidine metabolism - Salmonella enterica subsp. enterica serovar Tennessee
KEGG pathway senc00340
Class: Metabolism > Amino acid metabolism

[Modules complete in this genome]
* Histidine biosynthesis, PRPP => histidine (M00026)
* Histidine degradation, histidine => N-formiminoglutamate => glutamate (M00045)
